KBase model GCF_000317935.1: Reactions with no subsystem (part 2 of 2)
Organism: Bordetella parapertussis Bpp5
237 reactions and 210 genes.

119. 10-methyl-dodecanoyl-ACP:malonyl-[acyl-carrier-protein] C-acyltransferase (decarboxylating), EC 2.3.1.0
   Malonyl-acyl-carrierprotein- + 10-methyl-dodecanoyl-ACP -> CO2 + ACP + 12-methyl-3-oxo-tetra-decanoyl-ACP  (cytosol)
   Genes: BN117_3271 and BN117_3267

120. 12-methyl-3-oxo-tetra-decanoyl-ACP:NADP+ oxidoreductase, EC 1.1.1.0
   NADPH + H+ + 12-methyl-3-oxo-tetra-decanoyl-ACP <-> NADP + 12-methyl-3-hydroxy-tetra-decanoyl-ACP  (cytosol)
   Genes: BN117_2142 and BN117_3269 and BN117_4286 and BN117_3177 and BN117_0945 and BN117_4310 and BN117_3724 and BN117_3380 and BN117_0330 and BN117_0573 and BN117_4326

121. 12-methyl-3-hydroxy-tetra-decanoyl-ACP hydro-lyase, EC 4.2.1.0
   12-methyl-3-hydroxy-tetra-decanoyl-ACP -> H2O + 12-methyl-trans-tetra-dec-2-enoyl-ACP  (cytosol)

122. 12-methyl-trans-tetra-dec-2-enoyl-ACP:NAD+ oxidoreductase (A-specific), EC 1.3.1.0
   NADH + H+ + 12-methyl-trans-tetra-dec-2-enoyl-ACP -> NAD + 12-methyl-tetra-decanoyl-ACP  (cytosol)
   Genes: BN117_3485 and BN117_3890

123. 12-methyl-tetra-decanoyl-ACP:malonyl-[acyl-carrier-protein] C-acyltransferase (decarboxylating), EC 2.3.1.0
   Malonyl-acyl-carrierprotein- + 12-methyl-tetra-decanoyl-ACP -> CO2 + ACP + 14-methyl-3-oxo-hexa-decanoyl-ACP  (cytosol)
   Genes: BN117_3267 and BN117_3271

124. 14-methyl-3-oxo-hexa-decanoyl-ACP:NADP+ oxidoreductase, EC 1.1.1.0
   NADPH + H+ + 14-methyl-3-oxo-hexa-decanoyl-ACP <-> NADP + 14-methyl-3-hydroxy-hexa-decanoyl-ACP  (cytosol)
   Genes: BN117_2142 and BN117_3269 and BN117_4286 and BN117_3177 and BN117_0945 and BN117_4310 and BN117_3724 and BN117_3380 and BN117_0330 and BN117_0573 and BN117_4326

125. 14-methyl-3-hydroxy-hexa-decanoyl-ACP hydro-lyase, EC 4.2.1.0
   14-methyl-3-hydroxy-hexa-decanoyl-ACP -> H2O + 14-methyl-trans-hexa-dec-2-enoyl-ACP  (cytosol)

126. 14-methyl-trans-hexa-dec-2-enoyl-ACP:NADP+ oxidoreductase (A-specific), EC 1.3.1.0
   NADPH + H+ + 14-methyl-trans-hexa-dec-2-enoyl-ACP -> NADP + 14-methyl-hexa-decanoyl-ACP  (cytosol)
   Genes: BN117_3676 and BN117_0980

127. 14-methyl-trans-hexa-dec-2-enoyl-ACP:NAD+ oxidoreductase (A-specific), EC 1.3.1.0
   NADH + H+ + 14-methyl-trans-hexa-dec-2-enoyl-ACP -> NAD + 14-methyl-hexa-decanoyl-ACP  (cytosol)
   Genes: BN117_3485 and BN117_3890

128. 12-methyl-trans-tetra-dec-2-enoyl-ACP:NADP+ oxidoreductase (A-specific), EC 1.3.1.0
   NADPH + H+ + 12-methyl-trans-tetra-dec-2-enoyl-ACP -> NADP + 12-methyl-tetra-decanoyl-ACP  (cytosol)
   Genes: BN117_3676 and BN117_0980

129. 10-methyl-trans-dodec-2-enoyl-ACP:NAD+ oxidoreductase (A-specific), EC 1.3.1.0
   NADH + H+ + 10-methyl-trans-dodec-2-enoyl-ACP -> NAD + 10-methyl-dodecanoyl-ACP  (cytosol)
   Genes: BN117_3485 and BN117_3890

130. 8-methyl-trans-dec-2-enoyl-ACP:NADP+ oxidoreductase (A-specific), EC 1.3.1.0
   NADPH + H+ + 8-methyl-trans-dec-2-enoyl-ACP -> NADP + 8-methyl-decanoyl-ACP  (cytosol)
   Genes: BN117_3676 and BN117_0980

131. 6-methyl-trans-oct-2-enoyl-ACP:NADP+ oxidoreductase (A-specific), EC 1.3.1.0
   NADPH + H+ + 6-methyl-trans-oct-2-enoyl-ACP -> NADP + 6-methyl-octanoyl-ACP  (cytosol)
   Genes: BN117_3676 and BN117_0980

132. 4-methyl-trans-hex-2-enoyl-ACP:NAD+ oxidoreductase (A-specific), EC 1.3.1.0
   NADH + H+ + 4-methyl-trans-hex-2-enoyl-ACP -> NAD + 4-methyl-hexanoyl-ACP  (cytosol)
   Genes: BN117_3485 and BN117_3890

133. anteisoheptadecanoyl-lipoteichoic acid synthesis (n=24), linked, N-acetylglucosamine substituted, EC 2.7.8.-
   24 UDP-N-acetylglucosamine + Anteisoheptadecanoyllipoteichoic acid (n=24), linked, unsubstituted <-> 24 UDP + Anteisoheptadecanoyllipoteichoic acid (n=24), linked, N-acetyl-D-glucosamine  (cytosol)
   Genes: BN117_0821

134. citrate hydroxymutase, EC 4.2.1.3
   Citrate <-> Isocitrate  (cytosol)
   Genes: BN117_1547
   KEGG R01324

135. DNA replication
   -> DNA replication  (cytosol)
   Genes: BN117_4532 and BN117_1652 and BN117_2980 and BN117_1571 and BN117_4534 and BN117_4040 and BN117_0077 and BN117_1725 and BN117_2982 and BN117_3003 and BN117_4201 and BN117_3317 and BN117_3430 and BN117_2058 and BN117_2471 and BN117_3319 and BN117_4533

136. rxn12008, EC 2.5.1.-
   Isopentenyldiphosphate + all-trans-Heptaprenyl diphosphate -> PPi + H+ + Farnesylfarnesylgeraniol  (cytosol)
   Genes: BN117_0310
   KEGG R05611

137. aminopeptidase, EC 3.4.13.18
   H2O + gly-asp-L <-> Glycine + L-Aspartate  (cytosol)
   Genes: BN117_2437 or BN117_3249 or BN117_1809 or BN117_3227 or BN117_3227

138. Gly-Phe aminopeptidase, EC 3.4.11.2
   H2O + Gly-Phe <-> Glycine + L-Phenylalanine  (cytosol)
   Genes: BN117_2437 or BN117_3249 or BN117_1809 or BN117_3227 or BN117_3227

139. aminopeptidase, EC 3.4.13.18
   H2O + L-alanylglycine <-> Glycine + L-Alanine  (cytosol)
   Genes: BN117_2437 or BN117_3249 or BN117_1809 or BN117_3227 or BN117_3227

140. Gly-Try aminopeptidase, EC 3.4.11.2
   H2O + Gly-Tyr <-> Glycine + L-Tyrosine  (cytosol)
   Genes: BN117_2437 or BN117_3249 or BN117_1809 or BN117_3227 or BN117_3227

141. aminopeptidase, EC 3.4.13.18
   H2O + Gly-Gln <-> Glycine + L-Glutamine  (cytosol)
   Genes: BN117_2437 or BN117_3249 or BN117_1809 or BN117_3227 or BN117_3227

142. Gly-Cys aminopeptidase, EC 3.4.11.2
   H2O + Gly-Cys <-> Glycine + L-Cysteine  (cytosol)
   Genes: BN117_2437 or BN117_3249 or BN117_1809 or BN117_3227 or BN117_3227

143. methionyl aminopeptidase
   H2O + gly-glu-L <-> L-Glutamate + Glycine  (cytosol)
   Genes: BN117_2437 or BN117_3249 or BN117_1809 or BN117_3227 or BN117_3227

144. 10-Formyltetrahydrofolate:L-glutamate ligase (ADP-forming), EC 6.3.2.12, 6.3.2.17
   ATP + L-Glutamate + 10-Formyltetrahydrofolate -> ADP + Phosphate + H+ + 10-Formyl-THF-L-glutamate  (cytosol)
   Genes: BN117_2430
   KEGG R01654

145. methionyl aminopeptidase
   H2O + ala-L-glu-L <-> L-Glutamate + L-Alanine  (cytosol)
   Genes: BN117_2437 or BN117_3249 or BN117_1809 or BN117_3227 or BN117_3227

146. 4-Hydroxy-L-glutamate:2-oxoglutarate aminotransferase, EC 2.6.1.23
   2-Oxoglutarate + 4-Hydroxy-L-glutamate <-> L-Glutamate + 4-Hydroxy-2-oxoglutarate  (cytosol)
   Genes: BN117_4557 and BN117_3133 and BN117_3743 and BN117_3058
   KEGG R03266

147. gamma-glutamyltranspeptidase family protein, EC 2.3.2.2
   L-Glutamate + H+ + L-3-Cyanoalanine -> H2O + CO2 + gamma-Glutamyl-3-aminopropiononitrile  (cytosol)
   Genes: BN117_3850 and BN117_2374 and BN117_1050 and BN117_1136 and BN117_3811 and BN117_1360

148. methionyl aminopeptidase
   H2O + ala-L-Thr-L <-> L-Alanine + L-Threonine  (cytosol)
   Genes: BN117_2437 or BN117_3249 or BN117_1809 or BN117_3227 or BN117_3227

149. aminopeptidase, EC 3.4.13.18
   H2O + Ala-Gln <-> L-Alanine + L-Glutamine  (cytosol)
   Genes: BN117_2437 or BN117_3249 or BN117_1809 or BN117_3227 or BN117_3227

150. aminopeptidase, EC 3.4.13.18
   H2O + ala-L-asp-L <-> L-Alanine + L-Aspartate  (cytosol)
   Genes: BN117_2437 or BN117_3249 or BN117_1809 or BN117_3227 or BN117_3227

151. aminopeptidase, EC 3.4.13.18
   H2O + Ala-His <-> L-Alanine + L-Histidine  (cytosol)
   Genes: BN117_2437 or BN117_3249 or BN117_1809 or BN117_3227 or BN117_3227

152. methionyl aminopeptidase
   H2O + H+ + met-L-ala-L <-> L-Alanine + L-Methionine  (cytosol)
   Genes: BN117_2437 or BN117_3249 or BN117_1809 or BN117_3227 or BN117_3227

153. aminopeptidase, EC 3.4.13.18
   H2O + Gly-Met <-> Glycine + L-Methionine  (cytosol)
   Genes: BN117_2437 or BN117_3249 or BN117_1809 or BN117_3227 or BN117_3227

154. Gly-Leu aminopeptidase, EC 3.4.11.2
   H2O + Gly-Leu <-> Glycine + L-Leucine  (cytosol)
   Genes: BN117_2437 or BN117_3249 or BN117_1809 or BN117_3227 or BN117_3227

155. methionyl aminopeptidase
   H2O + gly-asn-L <-> Glycine + L-Asparagine  (cytosol)
   Genes: BN117_2437 or BN117_3249 or BN117_1809 or BN117_3227 or BN117_3227

156. myristoyl-lipoteichoic acid synthesis (n=24), unlinked, D-alanine substituted
   24 ATP + 24 D-Alanine + Myristoyllipoteichoic acid (n=24), linked, unsubstituted -> 24 PPi + 24 AMP + 50 H+ + Myristoyllipoteichoic acid (n=24), linked, D-alanine substituted  (cytosol)
   Genes: BN117_3984

157. Methyltransferase, EC 2.1.1.-
   S-Adenosyl-homocysteine + H+ + 5-Methyltetrahydropteroyltri-L-glutamate <-> S-Adenosyl-L-methionine + Tetrahydropteroyltri-L-glutamate  (cytosol)
   Genes: BN117_1958

158. 14-methyl-trans-pentadec-2-enoyl-ACP:NADP+ oxidoreductase (A-specific), EC 1.3.1.0
   NADPH + H+ + 14-methyl-trans-pentadec-2-enoyl-ACP -> NADP + 14-methyl-pentadecanoyl-ACP  (cytosol)
   Genes: BN117_3676 and BN117_0980

159. 10-methyl-trans-undec-2-enoyl-ACP:NADP+ oxidoreductase (A-specific), EC 1.3.1.0
   NADPH + H+ + 10-methyl-trans-undec-2-enoyl-ACP -> NADP + 10-methyl-undecanoyl-ACP  (cytosol)
   Genes: BN117_3676 and BN117_0980

160. 10-methyl-undecanoyl-ACP:malonyl-[acyl-carrier-protein] C-acyltransferase (decarboxylating), EC 2.3.1.0
   Malonyl-acyl-carrierprotein- + 10-methyl-undecanoyl-ACP -> CO2 + ACP + 12-methyl-3-oxo-tridecanoyl-ACP  (cytosol)
   Genes: BN117_3271 and BN117_3267

161. 12-methyl-3-oxo-tridecanoyl-ACP:NADP+ oxidoreductase, EC 1.1.1.0
   NADPH + H+ + 12-methyl-3-oxo-tridecanoyl-ACP <-> NADP + 12-methyl-3-hydroxy-tridecanoyl-ACP  (cytosol)
   Genes: BN117_2142 and BN117_3269 and BN117_4286 and BN117_3177 and BN117_0945 and BN117_4310 and BN117_3724 and BN117_3380 and BN117_0330 and BN117_0573 and BN117_4326

162. NAD kinase (dTTP), EC 2.7.1.23
   NAD + TTP <-> NADP + H+ + dTDP  (cytosol)
   Genes: BN117_1174

163. palmitoyl-lipoteichoic acid synthesis (n=24), linked, N-acetylglucosamine substituted, EC 2.7.8.-
   24 UDP-N-acetylglucosamine + Palmitoyllipoteichoic acid (n=24), linked, unsubstituted <-> 24 UDP + Palmitoyllipoteichoic acid (n=24), linked, N-acetyl-D-glucosamine  (cytosol)
   Genes: BN117_0821

164. methionyl aminopeptidase
   H2O + gly-pro-L -> Glycine + L-Proline  (cytosol)
   Genes: BN117_2437 or BN117_3249 or BN117_1809 or BN117_3227 or BN117_3227

165. (S)-2-methylbutanoyl-CoA:oxygen 2,3-oxidoreductase, EC 1.3.99.2
   O2 + 2 2-Methylbutyryl-CoA -> 2 H2O + 2 Tiglyl-CoA  (cytosol)
   Genes: BN117_4015 and BN117_1499 and BN117_0713 and BN117_1016 and BN117_4492 and BN117_0571 and BN117_4185

166. FACOAL150(anteiso), EC 6.2.1.3
   ATP + CoA + fa4 -> PPi + AMP + fa4coa  (cytosol)
   Genes: BN117_1063 and BN117_1591 and BN117_0337 and BN117_3113 and BN117_3856 and BN117_2168 and BN117_3705 and BN117_4301 and BN117_3786 and BN117_1492 and BN117_0955 and BN117_0228

167. 8-methyl-trans-non-2-enoyl-ACP:NADP+ oxidoreductase (A-specific), EC 1.3.1.0
   NADPH + H+ + 8-methyl-trans-non-2-enoyl-ACP -> NADP + 8-methyl-nonanoyl-ACP  (cytosol)
   Genes: BN117_3676 and BN117_0980

168. 8-methyl-nonanoyl-ACP:malonyl-[acyl-carrier-protein] C-acyltransferase (decarboxylating), EC 2.3.1.0
   Malonyl-acyl-carrierprotein- + 8-methyl-nonanoyl-ACP -> CO2 + ACP + 10-methyl-3-oxo-undecanoyl-ACP  (cytosol)
   Genes: BN117_3267 and BN117_3271

169. 10-methyl-3-oxo-undecanoyl-ACP:NADP+ oxidoreductase, EC 1.1.1.0
   NADPH + H+ + 10-methyl-3-oxo-undecanoyl-ACP <-> NADP + 10-methyl-3-hydroxy-undecanoyl-ACP  (cytosol)
   Genes: BN117_2142 and BN117_3269 and BN117_4286 and BN117_3177 and BN117_0945 and BN117_4310 and BN117_3724 and BN117_3380 and BN117_0330 and BN117_0573 and BN117_4326

170. 6-methyl-trans-hept-2-enoyl-ACP:NADP+ oxidoreductase (A-specific), EC 1.3.1.0
   NADPH + H+ + 6-methyl-trans-hept-2-enoyl-ACP -> NADP + 6-methyl-heptanoyl-ACP  (cytosol)
   Genes: BN117_3676 and BN117_0980

171. 6-methyl-heptanoyl-ACP:malonyl-[acyl-carrier-protein] C-acyltransferase (decarboxylating), EC 2.3.1.0
   Malonyl-acyl-carrierprotein- + 6-methyl-heptanoyl-ACP -> CO2 + ACP + 8-methyl-3-oxo-nonanoyl-ACP  (cytosol)
   Genes: BN117_3271 and BN117_3267

172. 8-methyl-3-oxo-nonanoyl-ACP:NADP+ oxidoreductase, EC 1.1.1.0
   NADPH + H+ + 8-methyl-3-oxo-nonanoyl-ACP <-> NADP + 8-methyl-3-hydroxy-nonanoyl-ACP  (cytosol)
   Genes: BN117_2142 and BN117_3269 and BN117_4286 and BN117_3177 and BN117_0945 and BN117_4310 and BN117_3724 and BN117_3380 and BN117_0330 and BN117_0573 and BN117_4326

173. anteisopentadecanoyl-lipoteichoic acid synthesis (n=24), linked, N-acetylglucosamine substituted, EC 2.7.8.-
   24 UDP-N-acetylglucosamine + Anteisopentadecanoyllipoteichoic acid (n=24), linked, unsubstituted <-> 24 UDP + Anteisopentadecanoyllipoteichoic acid (n=24), linked, N-acetyl-D-glucosamine  (cytosol)
   Genes: BN117_0821

174. NCAIR synthetase and NCAIR mutase
   ATP + H2CO3 + AIR -> ADP + Phosphate + H+ + 5'-Phosphoribosyl-4-carboxy-5-aminoimidazole  (cytosol)
   Genes: BN117_3452 and BN117_3453

175. isopentadecanoyl-lipoteichoic acid synthesis (n=24), unlinked, D-alanine substituted
   24 ATP + 24 D-Alanine + Isopentadecanoyllipoteichoic acid (n=24), linked, unsubstituted -> 24 PPi + 24 AMP + 48 H+ + Isopentadecanoyllipoteichoic acid (n=24), linked, D-alanine substituted  (cytosol)
   Genes: BN117_3984

176. 14-methyl-trans-pentadec-2-enoyl-ACP:NAD+ oxidoreductase (A-specific), EC 1.3.1.0
   NADH + H+ + 14-methyl-trans-pentadec-2-enoyl-ACP -> NAD + 14-methyl-pentadecanoyl-ACP  (cytosol)
   Genes: BN117_3485 and BN117_3890

177. 4-amino-5-hydroxymethyl-2-methylpyrimidine synthetase
   H2O + AIR <-> 0.5 O2 + Phosphate + H+ + Glycolaldehyde + Toxopyrimidine  (cytosol)
   Genes: BN117_0299

178. Acetyl-CoA:carbon-dioxide ligase (ADP-forming), EC 6.4.1.2
   Acetyl-CoA + Carboxybiotin-carboxyl-carrier protein -> Malonyl-CoA + Holo-[carboxylase]  (cytosol)
   Genes: BN117_3285 and BN117_1440
   KEGG R04386

179. 10-methyl-trans-undec-2-enoyl-ACP:NAD+ oxidoreductase (A-specific), EC 1.3.1.0
   NADH + H+ + 10-methyl-trans-undec-2-enoyl-ACP -> NAD + 10-methyl-undecanoyl-ACP  (cytosol)
   Genes: BN117_3485 and BN117_3890

180. 6-methyl-trans-hept-2-enoyl-ACP:NAD+ oxidoreductase (A-specific), EC 1.3.1.0
   NADH + H+ + 6-methyl-trans-hept-2-enoyl-ACP -> NAD + 6-methyl-heptanoyl-ACP  (cytosol)
   Genes: BN117_3485 and BN117_3890

181. guanylate kinase (GMP:dATP)
   H+ + dATP + GMP <-> GDP + dADP  (cytosol)
   Genes: BN117_2705

182. RNA transcription
   -> RNA transcription  (cytosol)
   Genes: BN117_0957 and BN117_2938 and BN117_2913 and BN117_3259 and BN117_3000 and BN117_0202 and BN117_4536 and BN117_0057 and BN117_0015 and BN117_0014

183. Ferrocytochrome-c:oxygen oxidoreductase, EC 1.7.2.1, 1.9.3.1
   O2 + 4 H+ + 4 Cytochrome c2+ <-> 2 H2O + 4 Cytochrome c3+  (cytosol)
   Genes: BN117_4377 or (BN117_4376 and BN117_4274) or BN117_3079 or BN117_3080 or BN117_4373
   KEGG R00081

184. aldehyde dehydrogenase (aminoacetaldehyde, NAD)
   H2O + NAD + Aminoacetaldehyde -> NADH + Glycine + 2 H+  (cytosol)
   Genes: BN117_1752 and BN117_2303

185. isotetradecanoyl-lipoteichoic acid synthesis (n=24), unlinked, D-alanine substituted
   24 ATP + 24 D-Alanine + Isotetradecanoyllipoteichoic acid (n=24), linked, unsubstituted -> 24 PPi + 24 AMP + 48 H+ + Isotetradecanoyllipoteichoic acid (n=24), linked, D-alanine substituted  (cytosol)
   Genes: BN117_3984

186. aminopeptidase, EC 3.4.13.18
   H2O + Ala-Leu -> L-Alanine + L-Leucine  (cytosol)
   Genes: BN117_2437 or BN117_3249 or BN117_1809 or BN117_3227 or BN117_3227

187. FACOAL170(anteiso), EC 6.2.1.3
   ATP + CoA + fa12 -> PPi + AMP + fa12coa  (cytosol)
   Genes: BN117_1063 and BN117_1591 and BN117_0337 and BN117_3856 and BN117_2168 and BN117_3113 and BN117_3705 and BN117_4301 and BN117_3786 and BN117_1492 and BN117_0955 and BN117_0228

188. 2-octaprenyl-6-methoxyphenol hydroxylase
   O2 + 2-Octaprenyl-6-methoxyphenol -> H2O + 2-Octaprenyl-6-methoxy-1,4-benzoquinone  (cytosol)
   Genes: BN117_1102

189. Protein biosynthesis
   -> Protein biosynthesis  (cytosol)
   Genes: BN117_0031 and BN117_4131 and BN117_1920 and BN117_0056 and BN117_3166 and BN117_4133 and BN117_1022 and BN117_0024 and BN117_2940 and BN117_1438 and BN117_1023 and BN117_0307 and BN117_4485 and BN117_0035 and BN117_1918 and BN117_0114 and BN117_0048 and BN117_0025 and BN117_0050 and BN117_1578 and BN117_0041 and BN117_3972 and BN117_0043 and BN117_4132 and BN117_0038 and BN117_1579 and BN117_0042 and BN117_2030 and BN117_2915 and BN117_0058 and BN117_0243 and BN117_2943 and BN117_3958 and BN117_1441 and BN117_1791 and BN117_0028 and BN117_0037 and BN117_0036 and BN117_0049 and BN117_0032 and BN117_3014 and BN117_0045 and BN117_0033 and BN117_2438 and BN117_0046 and BN117_1573 and BN117_3957 and BN117_0308 and BN117_1206 and BN117_1794 and BN117_0034 and BN117_0029 and BN117_1793 and BN117_0012 and BN117_1919 and BN117_0044 and BN117_0030 and BN117_2171 and BN117_2932 and BN117_1917 and BN117_1881 and BN117_0053 and BN117_1682 and BN117_4535 and BN117_2927 and BN117_0786 and BN117_3395 and BN117_2052 and BN117_0011 and BN117_0013 and BN117_3951 and BN117_0047 and BN117_0055 and BN117_3273 and BN117_0054

190. Octodecanoyl-ACP:NADP+ oxidoreductase (A-specific), EC 1.3.1.0
   NADPH + H+ + trans-Octodec-2-enoyl-ACP -> NADP + Octodecanoyl-ACP  (cytosol)
   Genes: BN117_3676 and BN117_0980

191. palmitoyl-lipoteichoic acid synthesis (n=24), unlinked, D-alanine substituted
   24 ATP + 24 D-Alanine + Palmitoyllipoteichoic acid (n=24), linked, unsubstituted -> 24 PPi + 24 AMP + 48 H+ + Palmitoyllipoteichoic acid (n=24), linked, D-alanine substituted  (cytosol)
   Genes: BN117_3984

192. 4-methyl-trans-pent-2-enoyl-ACP:NADP+ oxidoreductase (A-specific), EC 1.3.1.0
   NADPH + H+ + 4-methyl-trans-pent-2-enoyl-ACP -> NADP + 4-methyl-pentanoyl-ACP  (cytosol)
   Genes: BN117_3676 and BN117_0980

193. 4-methyl-pentanoyl-ACP:malonyl-[acyl-carrier-protein] C-acyltransferase (decarboxylating), EC 2.3.1.0
   Malonyl-acyl-carrierprotein- + 4-methyl-pentanoyl-ACP -> CO2 + ACP + 6-methyl-3-oxo-heptanoyl-ACP  (cytosol)
   Genes: BN117_3271 and BN117_3267

194. 6-methyl-3-oxo-heptanoyl-ACP:NADP+ oxidoreductase, EC 1.1.1.0
   NADPH + H+ + 6-methyl-3-oxo-heptanoyl-ACP <-> NADP + 6-methyl-3-hydroxy-heptanoyl-ACP  (cytosol)
   Genes: BN117_2142 and BN117_3269 and BN117_4286 and BN117_3177 and BN117_0945 and BN117_4310 and BN117_3724 and BN117_3380 and BN117_0330 and BN117_0573 and BN117_4326

195. 12-methyl-trans-tridec-2-enoyl-ACP:NADP+ oxidoreductase (A-specific), EC 1.3.1.0
   NADPH + H+ + 12-methyl-trans-tridec-2-enoyl-ACP -> NADP + 12-methyl-tridecanoyl-ACP  (cytosol)
   Genes: BN117_3676 and BN117_0980

196. 12-methyl-tridecanoyl-ACP:malonyl-[acyl-carrier-protein] C-acyltransferase (decarboxylating), EC 2.3.1.0
   Malonyl-acyl-carrierprotein- + 12-methyl-tridecanoyl-ACP -> CO2 + ACP + 14-methyl-3-oxo-pentadecanoyl-ACP  (cytosol)
   Genes: BN117_3271 and BN117_3267

197. 14-methyl-3-oxo-pentadecanoyl-ACP:NADP+ oxidoreductase, EC 1.1.1.0
   NADPH + H+ + 14-methyl-3-oxo-pentadecanoyl-ACP <-> NADP + 14-methyl-3-hydroxy-pentadecanoyl-ACP  (cytosol)
   Genes: BN117_2142 and BN117_3269 and BN117_4286 and BN117_3177 and BN117_0945 and BN117_4310 and BN117_3724 and BN117_3380 and BN117_0330 and BN117_0573 and BN117_4326

198. isohexadecanoyl-lipoteichoic acid synthesis (n=24), unlinked, D-alanine substituted
   24 ATP + 24 D-Alanine + Isohexadecanoyllipoteichoic acid (n=24), linked, unsubstituted -> 24 PPi + 24 AMP + 48 H+ + Isohexadecanoyllipoteichoic acid (n=24), linked, D-alanine substituted  (cytosol)
   Genes: BN117_3984

199. 2-Acetolactate methylmutase, EC 5.4.99.3
   ALCTT <-> 2-Oxo-3-hydroxyisovalerate  (cytosol)
   Genes: BN117_3398
   KEGG R03052

200. 3-Oxooctodecanoyl-ACP:malonyl-[acyl-carrier-protein] C-acyltransferase (decarboxylating), EC 2.3.1.0
   hexadecanoyl-acp + Malonyl-acyl-carrierprotein- -> CO2 + ACP + 3-Oxooctodecanoyl-ACP  (cytosol)
   Genes: BN117_3271 and BN117_3267

201. 3-Hydroxyoctodecanoyl-ACP:NADP+ oxidoreductase, EC 1.1.1.0
   NADPH + H+ + 3-Oxooctodecanoyl-ACP <-> NADP + 3-Hydroxyoctodecanoyl-ACP  (cytosol)
   Genes: BN117_2142 and BN117_3269 and BN117_4286 and BN117_3177 and BN117_0945 and BN117_4310 and BN117_3724 and BN117_3380 and BN117_0330 and BN117_0573 and BN117_4326

202. isopentadecanoyl-lipoteichoic acid synthesis (n=24), linked, N-acetylglucosamine substituted, EC 2.7.8.-
   24 UDP-N-acetylglucosamine + Isopentadecanoyllipoteichoic acid (n=24), linked, unsubstituted <-> 24 UDP + Isopentadecanoyllipoteichoic acid (n=24), linked, N-acetyl-D-glucosamine  (cytosol)
   Genes: BN117_0821

203. rxn04132
   H2O + 5-Hydroxyisourate -> CO2 + H+ + (R)-Allantoin  (cytosol)
   KEGG R06063

204. anteisopentadecanoyl-lipoteichoic acid synthesis (n=24), unlinked, D-alanine substituted
   24 ATP + 24 D-Alanine + Anteisopentadecanoyllipoteichoic acid (n=24), linked, unsubstituted -> 24 PPi + 24 AMP + 47 H+ + Anteisopentadecanoyllipoteichoic acid (n=24), linked, D-alanine substituted  (cytosol)
   Genes: BN117_3984

205. D-mannose-6-phosphate aldose-ketose-isomerase, EC 5.3.1.8
   D-mannose-6-phosphate <-> D-fructose-6-phosphate  (cytosol)
   Genes: BN117_2842
   KEGG R00772

206. D-glucose-6-phosphate aldose-ketose-isomerase, EC 5.3.1.9
   D-glucose-6-phosphate <-> D-fructose-6-phosphate  (cytosol)
   Genes: BN117_0830
   KEGG R00771

207. isoheptadecanoyl-lipoteichoic acid synthesis (n=24), linked, N-acetylglucosamine substituted, EC 2.7.8.-
   24 UDP-N-acetylglucosamine + Isoheptadecanoyllipoteichoic acid (n=24), linked, unsubstituted <-> 24 UDP + Isoheptadecanoyllipoteichoic acid (n=24), linked, N-acetyl-D-glucosamine  (cytosol)
   Genes: BN117_0821

208. FACOAL140(ISO), EC 6.2.1.3
   ATP + CoA + fa1 -> PPi + AMP + fa1coa  (cytosol)
   Genes: BN117_1063 and BN117_1591 and BN117_0337 and BN117_3113 and BN117_3856 and BN117_2168 and BN117_3705 and BN117_4301 and BN117_3786 and BN117_1492 and BN117_0955 and BN117_0228

209. 4-methyl-trans-pent-2-enoyl-ACP:NAD+ oxidoreductase (A-specific), EC 1.3.1.0
   NADH + H+ + 4-methyl-trans-pent-2-enoyl-ACP -> NAD + 4-methyl-pentanoyl-ACP  (cytosol)
   Genes: BN117_3485 and BN117_3890

210. 12-methyl-trans-tridec-2-enoyl-ACP:NAD+ oxidoreductase (A-specific), EC 1.3.1.0
   NADH + H+ + 12-methyl-trans-tridec-2-enoyl-ACP -> NAD + 12-methyl-tridecanoyl-ACP  (cytosol)
   Genes: BN117_3485 and BN117_3890

211. glycerol-3-phosphate: acyl-coa acyltransferase (16:0), EC 2.3.1.15
   H+ + Glycerol-3-phosphate + Palmitoyl-CoA -> CoA + 1-hexadecanoyl-sn-glycerol 3-phosphate  (cytosol)
   Genes: BN117_3272 and BN117_2756

212. palmitoyl-1-acylglycerol-3-phosphate O-acyltransferase, EC 2.3.1.51
   Palmitoyl-CoA + 1-hexadecanoyl-sn-glycerol 3-phosphate -> CoA + 1,2-dihexadecanoyl-sn-glycerol 3-phosphate  (cytosol)
   Genes: BN117_4002

213. 4a-hydroxytetrahydrobiopterin hydro-lyase, EC 4.2.1.96
   4a-Hydroxytetrahydrobiopterin <-> H2O + Dihydrobiopterin  (cytosol)
   Genes: BN117_1006
   KEGG R04734

214. D-alanine-poly(phosphoribitol) ligase, EC 6.1.1.13
   45 ATP + 45 D-Alanine + Prenol-45n teichoic acid -> 45 PPi + 45 AMP + 90 H+ + Prenol-45n teichoic acid-alanine substituted  (cytosol)
   Genes: BN117_3984 and BN117_3981 and BN117_3982

215. FACOAL170(ISO), EC 6.2.1.3
   ATP + CoA + fa11 -> PPi + AMP + fa11coa  (cytosol)
   Genes: BN117_1063 and BN117_1591 and BN117_3856 and BN117_3113 and BN117_2168 and BN117_0228 and BN117_0337 and BN117_3705 and BN117_4301 and BN117_3786 and BN117_1492 and BN117_0955

216. stearoyl-lipoteichoic acid synthesis (n=24), linked, N-acetylglucosamine substituted, EC 2.7.8.-
   24 UDP-N-acetylglucosamine + Stearoyllipoteichoic acid (n=24), linked, unsubstituted <-> 24 UDP + Stearoyllipoteichoic acid (n=24), linked, N-acetyl-D-glucosamine  (cytosol)
   Genes: BN117_0821

217. FACOAL150(ISO), EC 6.2.1.3
   ATP + CoA + fa3 -> PPi + AMP + fa3coa  (cytosol)
   Genes: BN117_1063 and BN117_1591 and BN117_3856 and BN117_3113 and BN117_2168 and BN117_0228 and BN117_0337 and BN117_3705 and BN117_4301 and BN117_3786 and BN117_1492 and BN117_0955

218. isoheptadecanoyl-lipoteichoic acid synthesis (n=24), unlinked, D-alanine substituted
   24 ATP + 24 D-Alanine + Isoheptadecanoyllipoteichoic acid (n=24), linked, unsubstituted -> 24 PPi + 24 AMP + 48 H+ + Isoheptadecanoyllipoteichoic acid (n=24), linked, D-alanine substituted  (cytosol)
   Genes: BN117_3984

219. Dihydrolipoamide:NAD+ oxidoreductase, EC 1.8.1.4
   NAD + Dihydrolipoamide <-> NADH + H+ + Lipoamide  (cytosol)
   Genes: BN117_4295 or BN117_2745 or BN117_3179 or BN117_2396
   KEGG R01698

220. isohexadecanoyl-lipoteichoic acid synthesis (n=24), linked, N-acetylglucosamine substituted, EC 2.7.8.-
   24 UDP-N-acetylglucosamine + Isohexadecanoyllipoteichoic acid (n=24), linked, unsubstituted <-> 24 UDP + Isohexadecanoyllipoteichoic acid (n=24), linked, N-acetyl-D-glucosamine  (cytosol)
   Genes: BN117_0821

221. 8-methyl-trans-non-2-enoyl-ACP:NAD+ oxidoreductase (A-specific), EC 1.3.1.0
   NADH + H+ + 8-methyl-trans-non-2-enoyl-ACP -> NAD + 8-methyl-nonanoyl-ACP  (cytosol)
   Genes: BN117_3485 and BN117_3890

222. rxn04133
   H2O + 5-Hydroxyisourate -> CO2 + H+ + Allantoin  (cytosol)
   KEGG R06064

223. myristoyl-lipoteichoic acid synthesis (n=24), linked, N-acetylglucosamine substituted, EC 2.7.8.-
   24 UDP-N-acetylglucosamine + Myristoyllipoteichoic acid (n=24), linked, unsubstituted <-> 24 UDP + Myristoyllipoteichoic acid (n=24), linked, N-acetyl-D-glucosamine  (cytosol)
   Genes: BN117_0821

224. protein-dithiol:NADP+ oxidoreductase, EC 1.8.1.8
   NADP + Protein dithiol <-> NADPH + H+ + Protein disulfide  (cytosol)
   Genes: BN117_0061
   KEGG R03914

225. Cystathionine L-homocysteine-lyase (deaminating), EC 4.4.1.8
   H2O + Cystathionine -> NH3 + Pyruvate + Homocysteine  (cytosol)
   Genes: BN117_1304 and BN117_4488 and BN117_3378
   KEGG R01285

226. 2-Acetolactate pyruvate-lyase (carboxylating), EC 2.2.1.6
   TPP + ALCTT <-> Pyruvate + 2-Hydroxyethyl-ThPP  (cytosol)
   Genes: BN117_3400 and BN117_3399 and BN117_4514
   KEGG R03050

227. (S)-2-Aceto-2-hydroxybutanoate pyruvate-lyase (carboxylating), EC 2.2.1.6
   2-Oxobutyrate + 2-Hydroxyethyl-ThPP <-> TPP + 2-Aceto-2-hydroxybutanoate  (cytosol)
   Genes: BN117_3400 and BN117_3399 and BN117_4514
   KEGG R04673

228. trans-Octodec-2-enoyl-ACP:NAD+ oxidoreductase (A-specific), EC 1.3.1.0
   NADH + H+ + trans-Octodec-2-enoyl-ACP -> NAD + Octodecanoyl-ACP  (cytosol)
   Genes: BN117_3485 and BN117_3890

229. 2-Methylpropanoyl-CoA:oxygen 2,3-oxidoreductase, EC 1.3.99.2
   O2 + 2 Isobutyryl-CoA -> 2 H2O + 2 Methacrylyl-CoA  (cytosol)
   Genes: BN117_4015 and BN117_1499 and BN117_0713 and BN117_1016 and BN117_4492 and BN117_0571 and BN117_4185

230. isotetradecanoyl-lipoteichoic acid synthesis (n=24), linked, N-acetylglucosamine substituted, EC 2.7.8.-
   24 UDP-N-acetylglucosamine + Isotetradecanoyllipoteichoic acid (n=24), linked, unsubstituted <-> 24 UDP + Isotetradecanoyllipoteichoic acid (n=24), linked, N-acetyl-D-glucosamine  (cytosol)
   Genes: BN117_0821

231. anteisoheptadecanoyl-lipoteichoic acid synthesis (n=24), unlinked, D-alanine substituted
   24 ATP + 24 D-Alanine + Anteisoheptadecanoyllipoteichoic acid (n=24), linked, unsubstituted -> 24 PPi + 24 AMP + 48 H+ + Anteisoheptadecanoyllipoteichoic acid (n=24), linked, D-alanine substituted  (cytosol)
   Genes: BN117_3984

232. stearoyl-lipoteichoic acid synthesis (n=24), unlinked, D-alanine substituted
   24 ATP + 24 D-Alanine + Stearoyllipoteichoic acid (n=24), linked, unsubstituted -> 24 PPi + 24 AMP + 48 H+ + Stearoyllipoteichoic acid (n=24), linked, D-alanine substituted  (cytosol)
   Genes: BN117_3984

233. menaquinone biosynthesis protein-related, EC 2.5.1.64, 4.1.1.71, 4.1.3.-
   2-Oxoglutarate + H+ + Isochorismate -> CO2 + Pyruvate + SHCHC  (cytosol)

234. S-Adenosyl-L-methionine hydrolase, EC 3.3.1.2
   H+ + 5-Methylthioadenosine + L-Homoserine -> H2O + S-Adenosyl-L-methionine  (cytosol)
   KEGG R00175

235. Adenosine 3',5'-bisphosphate 3'-phosphohydrolase, EC 3.1.3.7
   H2O + Adenosine 3-5-bisphosphate -> Phosphate + AMP  (cytosol)
   KEGG R00188

236. peptide-methionine:thioredoxin-disulfide S-oxidoreductase, EC 1.8.4.12
   H2O + trdox + Peptide-L-methionine <-> trdrd + Peptide-L-methionine (R)-S-oxide  (cytosol)
   Genes: BN117_3313
   KEGG R07607

237. hydrogen peroxide reductase (thioredoxin), EC 1.11.1.-
   H2O2 + trdrd -> 2 H2O + trdox  (cytosol)
   Genes: BN117_2983 and BN117_2198 and BN117_2760